Peptide metabolism in Acinetobacter baumannii AB 909 02 7
Subsystem of AGORA2 Acinetobacter baumannii AB 909 02 7, a genome-scale metabolic model of Acinetobacter baumannii AB 909 02 7, version 2.01. It holds 18 reactions and 6 genes.

reaction | equation | compartment | EC | gene rule | PMID
Hydrolysis of L-alanyl-L-aspartate | L-alanyl-L-aspartate + H2O <=> L-alanine + L-aspartate | cytosol | 3.4.11.23 | (B766_RS0106310 or B766_RS0113035) or B766_RS0107550 or (B766_RS0112330 or B766_RS0106460) or B766_RS0117370 | -
Hydrolysis of L-alanyl-L-glutamine | L-alanyl-L-glutamine + H2O <=> L-alanine + L-glutamine | cytosol | 3.4.11.23 | (B766_RS0106310 or B766_RS0113035) or B766_RS0107550 or (B766_RS0106460 or B766_RS0112330) or B766_RS0117370 | -
Hydrolysis of L-alanyl-L-glutamate | L-alanyl-L-glutamate + H2O <=> L-alanine + L-glutamate | cytosol | 3.4.11.23 | (B766_RS0113035 or B766_RS0106310) or B766_RS0107550 or (B766_RS0106460 or B766_RS0112330) or B766_RS0117370 | -
Hydrolysis of L-alanylglycine | L-alanylglycine + H2O <=> L-alanine + Glycine | cytosol | 3.4.11.23 | (B766_RS0106310 or B766_RS0113035) or B766_RS0107550 or (B766_RS0112330 or B766_RS0106460) or B766_RS0117370 | -
Hydrolysis of L-alanyl-L-histidine | L-alanyl-L-histidine + H2O <=> L-alanine + L-histidine | cytosol | 3.4.11.23 | (B766_RS0106310 or B766_RS0113035) or B766_RS0107550 or (B766_RS0106460 or B766_RS0112330) or B766_RS0117370 | -
Hydrolysis of L-alanyl-L-leucine | L-alanyl-L-leucine + H2O <=> L-alanine + L-leucine | cytosol | 3.4.11.23 | (B766_RS0113035 or B766_RS0106310) or B766_RS0107550 or (B766_RS0112330 or B766_RS0106460) or B766_RS0117370 | -
Hydrolysis of L-alanyl-L-threonine | L-alanyl-L-threonine + H2O <=> L-alanine + L-threonine | cytosol | 3.4.11.23 | (B766_RS0106310 or B766_RS0113035) or B766_RS0107550 or (B766_RS0112330 or B766_RS0106460) or B766_RS0117370 | -
Hydrolysis of L-methionyl-L-alanine | H2O + L-methionyl-L-alanine <=> L-alanine + L-methionine | cytosol | 3.4.11.23 | (B766_RS0113035 or B766_RS0106310) or B766_RS0107550 or (B766_RS0106460 or B766_RS0112330) or B766_RS0117370 | -
Hydrolysis of Glycyl-L-methionine | Glycyl-L-methionine + H2O <=> Glycine + L-methionine | cytosol | 3.4.11.23 | (B766_RS0113035 or B766_RS0106310) or B766_RS0107550 or (B766_RS0106460 or B766_RS0112330) or B766_RS0117370 | -
Hydrolysis of Glycyl-L-asparagine | Glycyl-L-asparagine + H2O <=> L-asparagine + Glycine | cytosol | 3.4.11.23 | (B766_RS0113035 or B766_RS0106310) or B766_RS0107550 or (B766_RS0106460 or B766_RS0112330) or B766_RS0117370 | -
Hydrolysis of Glycyl-L-aspartate | Glycyl-L-aspartate + H2O <=> L-aspartate + Glycine | cytosol | 3.4.11.23 | (B766_RS0106310 or B766_RS0113035) or B766_RS0107550 or (B766_RS0112330 or B766_RS0106460) or B766_RS0117370 | -
Hydrolysis of Glycyl-L-glutamine | Glycyl-L-glutamine + H2O <=> L-glutamine + Glycine | cytosol | 3.4.11.23 | (B766_RS0106310 or B766_RS0113035) or B766_RS0107550 or (B766_RS0112330 or B766_RS0106460) or B766_RS0117370 | -
Hydrolysis of Glycyl-L-glutamate | Glycyl-L-glutamate + H2O <=> L-glutamate + Glycine | cytosol | 3.4.11.23 | (B766_RS0106310 or B766_RS0113035) or B766_RS0107550 or (B766_RS0112330 or B766_RS0106460) or B766_RS0117370 | -
Hydrolysis of Glycylleucine | Glycylleucine + H2O <=> Glycine + L-leucine | cytosol | 3.4.11.2 | (B766_RS0113035 or B766_RS0106310) or B766_RS0107550 or (B766_RS0112330 or B766_RS0106460) or B766_RS0117370 | -
Hydrolysis of Glycylphenylalanine | Glycylphenylalanine + H2O <=> Glycine + L-phenylalanine | cytosol | 3.4.11.2 | (B766_RS0106310 or B766_RS0113035) or B766_RS0107550 or (B766_RS0112330 or B766_RS0106460) or B766_RS0117370 | -
Hydrolysis of Prolylglycine | Glycylproline + H2O <=> Glycine + L-proline | cytosol | 3.4.13.18 | (B766_RS0106310 or B766_RS0113035) or B766_RS0107550 or (B766_RS0106460 or B766_RS0112330) or B766_RS0117370 | -
Hydrolysis of Glycyl-L-tyrosine | Glycyl-L-tyrosine + H2O <=> Glycine + L-tyrosine | cytosol | 3.4.11.23 | (B766_RS0106310 or B766_RS0113035) or B766_RS0107550 or (B766_RS0106460 or B766_RS0112330) or B766_RS0117370 | -
Gly-Cys aminopeptidase | Gly-Cys + H2O => L-cysteine + Glycine | cytosol | - | (B766_RS0113035 or B766_RS0106310) or B766_RS0107550 or (B766_RS0106460 or B766_RS0112330) or B766_RS0117370 | -

Genes: B766_RS0106310, B766_RS0113035, B766_RS0107550, B766_RS0112330, B766_RS0106460, B766_RS0117370